One subsystem of Path2Models BMID000000141853, a genome-scale metabolic model of Salmonella enterica subsp. enterica serovar Typhimurium str. T000240: 4 reactions and 9 genes.
The model assigns no subsystems; reactions are grouped by the KEGG pathway of their KEGG reaction, so a group may be only a fragment of its pathway. Arrows are two-way because the pipeline did not curate directions.

1. R08034, EC 1.12.7.2, 1.12.99.6, 1.2.7.1, 1.2.7.4, 1.2.99.2, 2.1.1.245
   2,4-Diamino-6-nitrotoluene <-> 2,4-Diamino-6-hydroxylaminotoluene  (intracellular)
   Genes: STMDT12_C15530 or STMDT12_C15540 or STMDT12_C18070 or STMDT12_C18080 or STMDT12_C32020 or STMDT12_C32050
   KEGG R08034

2. R08042, EC 1.-.-.-
   H2O + 2-hydroxylamino-4,6-dinitrotoluene + 2 NAD(+) <-> 2 H(+) + 2 NADH(2-) + 2,4,6-trinitrotoluene  (intracellular)
   Genes: STMDT12_C06400 or STMDT12_C09300 or STMDT12_C14500
   KEGG R08042

3. R08017, EC 1.-.-.-
   2 H(+) + 2 NADH(2-) + 2,4,6-trinitrotoluene <-> 4-hydroxylamino-2,6-dinitrotoluene + H2O + 2 NAD(+)  (intracellular)
   Genes: STMDT12_C06400 or STMDT12_C09300 or STMDT12_C14500
   KEGG R08017

4. R08014, EC 1.-.-.-, 1.7.1.-
   2 H(+) + 2,4,6-trinitrotoluene + 2 NADPH <-> 4-hydroxylamino-2,6-dinitrotoluene + H2O + 2 NADP(+)  (intracellular)
   Genes: STMDT12_C06400 or STMDT12_C09300 or STMDT12_C14500
   KEGG R08014

Subsystem: Nitrotoluene degradation